One subsystem of SRR9275182.asm1 (Gibbons-Lab/2021_microbiome_course_data), a genome-scale metabolic model of an organism or community that the file does not name: 48 reactions and 30 genes.
The model file names no subsystems; reactions are grouped by the subsystem or pathway that their identifiers have in BiGG, VMH, KEGG or MetaCyc, so a group may be only a fragment of its pathway.

1. L arabinitol transport via passive diffusion
   L Arabinitol [extracellular space] ⇌ L Arabinitol [cytosol]
   MetaNetX MNXR95190

2. 4 aminobutyrate reversible transport in via proton symport
   4-Aminobutanoate [extracellular space] + H+ [extracellular space] → 4-Aminobutanoate [cytosol] + H+ [cytosol]
   Genes: k141_48_40
   Rhea 28915, 28916; MetaNetX MNXR94994

3. Acetaldehyde reversible transport
   Acetaldehyde [extracellular space] ⇌ Acetaldehyde [cytosol]
   Genes: none (spontaneous)
   MetaNetX MNXR95212

4. N-acetyl-D-mannosamine transport via PTS
   N-Acetyl-D-mannosamine [extracellular space] + Phosphoenolpyruvate [cytosol] → N-Acetyl-D-mannosamine 6-phosphate [cytosol] + Pyruvate [cytosol]
   Genes: k141_28_119
   MetaNetX MNXR95275

5. N-acetylneuraminate proton symport
   N-Acetylneuraminate [extracellular space] + H+ [extracellular space] → N-Acetylneuraminate [cytosol] + H+ [cytosol]
   Genes: k141_42_120
   Rhea 28987, 28988; MetaNetX MNXR95291

6. 2 oxoglutarate reversible transport via symport
   2-Oxoglutarate [extracellular space] + H+ [extracellular space] → 2-Oxoglutarate [cytosol] + H+ [cytosol]
   Genes: k141_41_23
   Rhea 29011, 29012; MetaNetX MNXR95661

7. L alanine reversible transport via proton symport
   L-Alanine [extracellular space] + H+ [extracellular space] → L-Alanine [cytosol] + H+ [cytosol]
   Genes: k141_70_25
   Rhea 29443, 29444; MetaNetX MNXR95704

8. Alanine-Sodium symporter
   L-Alanine [extracellular space] + Sodium [extracellular space] → L-Alanine [cytosol] + Sodium [cytosol]
   Genes: k141_43_65 or k141_62_68 or k141_70_25
   Rhea 29283, 29284; MetaNetX MNXR95692

9. L arganine reversible transport via proton symport
   L-Arginine [extracellular space] + H+ [extracellular space] → L-Arginine [cytosol] + H+ [cytosol]
   Genes: k141_48_40 or k141_62_68
   MetaNetX MNXR95953

10. ARGtiDF
   L-Arginine [extracellular space] ⇌ L-Arginine [cytosol]
   Genes: k141_43_65 or k141_62_68
   Rhea 32143, 32144; MetaNetX MNXR95951

11. Benzoate transport (diffusion)
   Benzoate [extracellular space] ⇌ Benzoate [cytosol]
   Genes: none (spontaneous)
   Rhea 32811, 32812; MetaNetX MNXR96370

12. CAATPS
   ATP [cytosol] + 2 Calcium [cytosol] + H2O [cytosol] → ADP [cytosol] + 2 Calcium [extracellular space] + H+ [extracellular space] + Phosphate [cytosol]
   Genes: k141_62_180
   MetaNetX MNXR96438

13. CO2 transporter via diffusion
   CO2 [extracellular space] ⇌ CO2 [cytosol]
   Genes: none (spontaneous)
   MetaNetX MNXR96810

14. Deoxyribose transport via ABC system
   ATP [cytosol] + Deoxyribose [extracellular space] + H2O [cytosol] → ADP [cytosol] + Deoxyribose [cytosol] + H+ [cytosol] + Phosphate [cytosol]
   Genes: k141_26_64 and k141_41_1 and k141_41_4
   MetaNetX MNXR97782

15. Ethanolamine transport via diffusion  extracellular
   Ethanolamine [extracellular space] ⇌ Ethanolamine [cytosol]
   Rhea 32747, 32748; MetaNetX MNXR97974

16. Iron  II  transport
   Fe2+ [extracellular space] → Fe2+ [cytosol]
   Genes: k141_44_11
   Rhea 28486, 28487; MetaNetX MNXR99505

17. Transport of N-Formimidoyl-L-Glutamate
   N-Formimidoyl-L-glutamate [cytosol] ⇌ N-Formimidoyl-L-glutamate [extracellular space]

18. Formate transport via diffusion
   Formate [cytosol] → Formate [extracellular space]
   Genes: k141_62_189
   Rhea 29679, 29680; MetaNetX MNXR99620

19. Glycoaldehydye reversible transport
   Glycolaldehyde [extracellular space] ⇌ Glycolaldehyde [cytosol]
   MetaNetX MNXR100061

20. Glyceraldehyde facilitated diffusion
   D-Glyceraldehyde [extracellular space] ⇌ D-Glyceraldehyde [cytosol]
   Genes: k141_28_118
   MetaNetX MNXR100311

21. Glycolate transport via diffusion
   Glycolate [extracellular space] ⇌ Glycolate [cytosol]
   Rhea 29447, 29448; MetaNetX MNXR100333

22. Glycerol transport via channel
   Glycerol [cytosol] ⇌ Glycerol [extracellular space]
   Genes: k141_28_118
   Rhea 29675, 29676; MetaNetX MNXR100343

23. Glycine reversible transport via proton symport
   Glycine [extracellular space] + H+ [extracellular space] → Glycine [cytosol] + H+ [cytosol]
   Genes: k141_70_25 or k141_70_29
   Rhea 28899, 28900; MetaNetX MNXR100368

24. Guanine reversible transport via proton symport
   Guanine [extracellular space] + H+ [extracellular space] → Guanine [cytosol] + H+ [cytosol]
   Genes: k141_43_81
   MetaNetX MNXR100466

25. H2O transport via diffusion
   H2O [extracellular space] ⇌ H2O [cytosol]
   Genes: k141_28_118 or k141_62_17 (can also be spontaneous)
   Rhea 29667, 29668; MetaNetX MNXR98641

26. Hypoxanthine reversible transport via proton symport
   H+ [extracellular space] + Hypoxanthine [extracellular space] → H+ [cytosol] + Hypoxanthine [cytosol]
   Genes: k141_43_81
   MetaNetX MNXR100748

27. Potassium reversible transport  via proton symport
   H+ [extracellular space] + Potassium [extracellular space] → H+ [cytosol] + Potassium [cytosol]
   Genes: k141_62_171 or k141_62_172 or (k141_62_171 and k141_62_172)
   Rhea 28490, 28491; MetaNetX MNXR100951

28. L lysine reversible transport via proton symport
   H+ [extracellular space] + L-Lysine [extracellular space] → H+ [cytosol] + L-Lysine [cytosol]
   Genes: k141_48_40
   Rhea 28911, 28912; MetaNetX MNXR101266

29. LYStiDF
   L-Lysine [extracellular space] ⇌ L-Lysine [cytosol]
   Genes: k141_43_65 or k141_48_40 or k141_62_41 or k141_62_68
   MetaNetX MNXR101269

30. Maltotetraose transport via ABC system, EC 3.6.3
   ATP [cytosol] + H2O [cytosol] + Maltotetraose [extracellular space] → ADP [cytosol] + H+ [cytosol] + Maltotetraose [cytosol] + Phosphate [cytosol]
   Genes: k141_26_10
   MetaNetX MNXR101360

31. Maltose transport in via proton symport
   H+ [extracellular space] + Maltose [extracellular space] → H+ [cytosol] + Maltose [cytosol]
   Genes: k141_42_120
   MetaNetX MNXR101365

32. D mannose transport in via proton symport
   H+ [extracellular space] + D-Mannose [extracellular space] → H+ [cytosol] + D-Mannose [cytosol]
   Genes: k141_10_15 or k141_26_2 or k141_36_66 or k141_42_120
   MetaNetX MNXR101403

33. Sodium proton antiporter  HNA is 11
   H+ [extracellular space] + Sodium [cytosol] → H+ [cytosol] + Sodium [extracellular space]
   Genes: k141_52_102 or k141_9_25
   Rhea 29419, 29420; MetaNetX MNXR101803

34. Nicotinamide acid uptake
   Nicotinamide [extracellular space] ⇌ Nicotinamide [cytosol]
   MetaNetX MNXR101918

35. Ammonia reversible transport
   Ammonium [extracellular space] ⇌ Ammonium [cytosol]
   Genes: k141_28_143
   Rhea 28747, 28748; MetaNetX MNXR101950

36. Phenylacetaldehyde transport  extracellular
   Phenylacetaldehyde [cytosol] ⇌ Phenylacetaldehyde [extracellular space]
   MetaNetX MNXR102312

37. Heme transport
   Protoheme [extracellular space] ⇌ Protoheme [cytosol]
   MetaNetX MNXR102625

38. Phosphate reversible transport via symport
   H+ [extracellular space] + Phosphate [extracellular space] → H+ [cytosol] + Phosphate [cytosol]
   Genes: k141_52_60
   Rhea 29939, 29940; MetaNetX MNXR102872

39. L proline reversible transport via proton symport
   H+ [extracellular space] + L-Proline [extracellular space] → H+ [cytosol] + L-Proline [cytosol]
   Genes: k141_41_23 or k141_46_56 or k141_70_29
   Rhea 28963, 28964; MetaNetX MNXR103211

40. Na+/Proline-L symporter
   Sodium [extracellular space] + L-Proline [extracellular space] → Sodium [cytosol] + L-Proline [cytosol]
   Genes: k141_46_56
   Rhea 28967, 28968; MetaNetX MNXR103197

41. Spermidine transport in via proton antiport
   H+ [extracellular space] + Spermidine [cytosol] → H+ [cytosol] + Spermidine [extracellular space]
   Rhea 28735, 28736; MetaNetX MNXR104497

42. Sucrose transport in via proton symport
   H+ [extracellular space] + Sucrose [extracellular space] → H+ [cytosol] + Sucrose [cytosol]
   Genes: k141_42_120
   MetaNetX MNXR104640

43. Uracil transport via facilated diffusion
   Uracil [extracellular space] ⇌ Uracil [cytosol]
   Genes: k141_52_66
   Rhea 27318, 27319; MetaNetX MNXR105147

44. Urea transport via facilitate diffusion
   Urea [extracellular space] ⇌ Urea [cytosol]
   Genes: k141_28_118
   Rhea 32799, 32800; MetaNetX MNXR105156

45. D xylose reversible transport
   D-Xylose [extracellular space] ⇌ D-Xylose [cytosol]
   Genes: k141_10_15
   MetaNetX MNXR105270

46. Ornithine transport via diffusion
   Ornithine [extracellular space] ⇌ Ornithine [cytosol]
   Genes: k141_43_65 or k141_62_68
   MetaNetX MNXR102223

47. Putrescine/ornithine antiporter
   Ornithine [cytosol] + Putrescine [extracellular space] ⇌ Ornithine [extracellular space] + Putrescine [cytosol]
   Genes: k141_43_65
   Rhea 28827, 28828; MetaNetX MNXR103336

48. Orntithine reversible transport in via proton symport
   H+ [extracellular space] + Ornithine [extracellular space] → H+ [cytosol] + Ornithine [cytosol]
   Genes: k141_48_40
   MetaNetX MNXR102224

Genes: k141_48_40, k141_28_119, k141_42_120, k141_41_23, k141_70_25, k141_43_65, k141_62_68, k141_62_180, k141_26_64, k141_41_1, k141_41_4, k141_44_11, k141_62_189, k141_28_118, k141_70_29, k141_43_81, k141_62_17, k141_62_171, k141_62_172, k141_62_41, k141_26_10, k141_10_15, k141_26_2, k141_36_66, k141_52_102, k141_9_25, k141_28_143, k141_52_60, k141_46_56, k141_52_66

Subsystem: Transport, extracellular